927787.3 (emmamglass/ProbioticsAndWomensHealth): C5-Branched dibasic acid metabolism
Organism: Microbulbifer mangrovi
3 reactions and 3 genes.
The model file names no subsystems; reactions are grouped by the subsystem or pathway that their identifiers have in BiGG, VMH, KEGG or MetaCyc, so a group may be only a fragment of its pathway.
The model names genes by KEGG entries, such as mhyd:GTQ55_05385. These are probably homologs, not this organism's own genes.

reaction | equation | compartment | EC | gene rule | PMID
Itaconate--CoA ligase (ADP-forming) | Itaconate + ATP + CoA ⇌ Itaconyl-CoA + ADP + Phosphate | cytosol | 6.2.1.5 | mhyd:GTQ55_05385 or mhyd:GTQ55_05380 | -
Succinyl-CoA:citramalate CoA-transferase | Succinyl-CoA + Itaconate ⇌ Succinate + Itaconyl-CoA | cytosol | 2.8.3.20, 2.8.3.7 | sals:SLNWT_6159 | -
Succinyl-CoA:citramalate CoA-transferase | S-Citramalate + Succinyl-CoA ⇌ L-Citramalyl-CoA + Succinate | cytosol | 2.8.3.7 | sals:SLNWT_6159 | -

Genes: mhyd:GTQ55_05385, mhyd:GTQ55_05380, sals:SLNWT_6159